AGORA 1.03 Alistipes onderdonkii DSM 19147: Others
Organism: Alistipes onderdonkii DSM 19147
3 reactions and 3 genes.

reaction | equation | compartment | EC | gene rule | PMID
oxamate transcarbamoylase | Oxalureate + phosphate → Carbamoyl phosphate + Oxamate | cytosol | 2.1.3.5 | g.29550.CDS.1931 | -
NADPH protein-disulfide oxidoreductase | NADP+ + Protein dithiol ⇌ H+ + NADPH + Protein disulfide | cytosol | - | g.29550.CDS.1476 | -
Peptide-methionine thioredoxin-disulfide S-oxidoreductase | H2O + Peptide-L-methionine + Oxidized thioredoxin ⇌ Peptide-L-methionine (R)-S-oxide + Reduced thioredoxin | cytosol | - | g.29550.CDS.2811 | -

Genes: g.29550.CDS.1931, g.29550.CDS.1476, g.29550.CDS.2811